One subsystem of tullyi_gcf (tomstoten/bionetwork_project), a genome-scale metabolic model of an organism or community that the file does not name: 5 reactions.
The model file names no subsystems; reactions are grouped by the subsystem or pathway that their identifiers have in BiGG, VMH, KEGG or MetaCyc, so a group may be only a fragment of its pathway.

- TCE => TCE epoxide in the cytosol. R09147 (EC 1.14.-.-), no gene assigned.
- TCE epoxide => Glyoxalate in the cytosol. R09144, no gene assigned.
- Trichloroacetate + 2 H2O <=> Oxalate + 4 H+ + 3 Cl- in the cytosol. R09157 (EC 3.8.1.-), no gene assigned.
- 2 H2O + TCE <=> Formate + 3 Cl- in the cytosol. toluene dioxygenase (EC 1.14.12.11), no gene assigned.
- Trichloroacetate => CO2 in the cytosol. R09158, no gene assigned.

Subsystem: Chloroalkane and chloroalkene degradation